Aflatoxin biosynthesis in Arthrobacter sp. (strain FB24)
Subsystem of Path2Models BMID000000141785, a genome-scale metabolic model of Arthrobacter sp. (strain FB24). It holds 1 reaction and 4 genes.
The model assigns no subsystems; reactions are grouped by the KEGG pathway of their KEGG reaction, so a group may be only a fragment of its pathway. Arrows are two-way because the pipeline did not curate directions.

- H(+) + malonyl-CoA(5-) + ADP + phosphate <-> acetyl-CoA(4-) + ATP + bicarbonate in the intracellular. Acetyl-CoA:carbon-dioxide ligase (ADP-forming) (EC 6.4.1.2), encoded by Arth_2012 or Arth_0096 or Arth_1271 or Arth_1386.

Genes: Arth_2012, Arth_0096, Arth_1271, Arth_1386